akk_GCF_000020225.1 (Zhangjyfree/fast-mic-manuscript): TCA cycle VI (Helicobacter)
Organism: an organism or community that the file does not name
28 reactions and 5 genes.

1. (S)-Malate:oxygen oxidoreductase (rxn00264_c0), EC 1.1.5.4
   O2 + L-Malate => H2O2 + Oxaloacetate  (cytosol)
   KEGG R00360; MetaNetX MNXR101715

2. acetyl-CoA:oxaloacetate C-acetyltransferase (thioester-hydrolysing) (rxn00256_c0), EC 2.3.3.3, 2.3.3.16, 2.3.3.1
   H2O + Acetyl-CoA + Oxaloacetate => H+ + CoA + Citrate  (cytosol)
   Genes: NC_010655_1_1575
   KEGG R00351; MetaNetX MNXR96920

3. citrate hydroxymutase (rxn00973_c0), EC 4.2.1.3
   Citrate <=> Isocitrate  (cytosol)
   Genes: NC_010655_1_907
   KEGG R01324; MetaNetX MNXR95384

4. Isocitrate:NADP+ oxidoreductase (decarboxylating) (rxn00198_c0), EC 1.1.1.42
   NADP + Isocitrate => CO2 + NADPH + 2-Oxoglutarate  (cytosol)
   Genes: NC_010655_1_1891
   KEGG R00267; MetaNetX MNXR100781

5. 2-oxoglutarate synthase (rxn31312_c0), EC 1.2.7.3
   H+ + CO2 + Succinyl-CoA + 2 Reducedferredoxin <=> CoA + 2-Oxoglutarate + 2 Oxidizedferredoxin  (cytosol)

6. Isocitrate:NADP+ oxidoreductase (decarboxylating) (rxn01387_c0), EC 1.1.1.42
   NADP + Isocitrate <=> H+ + NADPH + Oxalosuccinate  (cytosol)
   Genes: NC_010655_1_1891
   KEGG R01899; MetaNetX MNXR105340

7. oxalosuccinate carboxy-lyase (2-oxoglutarate-forming) (rxn00199_c0), EC 1.1.1.42
   H+ + Oxalosuccinate => CO2 + 2-Oxoglutarate  (cytosol)
   Genes: NC_010655_1_1891
   KEGG R00268; MetaNetX MNXR105305

8. Isocitrate:NADP+ oxidoreductase (rxn15278_c0), EC 1.1.1.42
   NADP + D-threo-Isocitric acid <=> H+ + NADPH + Oxalosuccinate  (cytosol)
   Genes: NC_010655_1_1891

9. Isocitrate:NADP+ oxidoreductase (rxn15279_c0), EC 1.1.1.42
   NADP + D-erythro-Isocitric acid <=> H+ + NADPH + Oxalosuccinate  (cytosol)
   Genes: NC_010655_1_1891

10. isocitrate hydro-lyase (cis-aconitate-forming) (rxn01388_c0), EC 4.2.1.3
   Isocitrate <=> H2O + cis-Aconitate  (cytosol)
   Genes: NC_010655_1_907
   KEGG R01900; MetaNetX MNXR95387

11. citrate hydro-lyase (cis-aconitate-forming) (rxn00974_c0), EC 4.2.1.3
   Citrate <=> H2O + cis-Aconitate  (cytosol)
   Genes: NC_010655_1_907
   KEGG R01325; MetaNetX MNXR95386

12. isocitrate hydro-lyase (cis-aconitate-forming) (rxn15280_c0), EC 4.2.1.3
   D-threo-Isocitric acid <=> H2O + cis-Aconitate  (cytosol)
   Genes: NC_010655_1_907

13. isocitrate hydro-lyase (cis-aconitate-forming) (rxn15281_c0), EC 4.2.1.3
   D-erythro-Isocitric acid <=> H2O + cis-Aconitate  (cytosol)
   Genes: NC_010655_1_907

14. citrate hydroxymutase (rxn15171_c0), EC 4.2.1.3
   Citrate <=> D-threo-Isocitric acid  (cytosol)
   Genes: NC_010655_1_907

15. Isocitrate:NADP+ oxidoreductase (decarboxylating) (rxn15022_c0), EC 1.1.1.42
   NADP + D-threo-Isocitric acid => CO2 + NADPH + 2-Oxoglutarate  (cytosol)
   Genes: NC_010655_1_1891

16. citrate hydroxymutase (rxn15172_c0), EC 4.2.1.3
   Citrate <=> D-erythro-Isocitric acid  (cytosol)
   Genes: NC_010655_1_907

17. Isocitrate:NADP+ oxidoreductase (decarboxylating) (rxn15023_c0), EC 1.1.1.42
   NADP + D-erythro-Isocitric acid => CO2 + NADPH + 2-Oxoglutarate  (cytosol)
   Genes: NC_010655_1_1891

18. (S)-malate hydro-lyase (fumarate-forming) (rxn00799_c0), EC 4.2.1.2
   L-Malate <=> H2O + Fumarate  (cytosol)
   Genes: NC_010655_1_2154
   KEGG R01082; MetaNetX MNXR99705

19. fumarate reductase (rxn08527_c0), EC 1.3.5.1
   Fumarate + Menaquinol 8 => Succinate + Menaquinone 8  (cytosol)
   Genes: NC_010655_1_1083

20. fumarate reductase complex (i.e. FRD, involved in anaerobic respiration, repressed in aerobic respiration) (rxn09272_c0), EC 1.3.5.1
   Succinate + Ubiquinone-8 => Fumarate + Ubiquinol-8  (cytosol)
   Genes: NC_010655_1_1083

21. fumarate reductase (rxn08528_c0), EC 1.3.5.1
   Fumarate + 2-Demethylmenaquinol 8 => Succinate + 2-Demethylmenaquinone 8  (cytosol)
   Genes: NC_010655_1_1083

22. Succinic dehydrogenase (rxn09417_c0), EC 1.3.5.1
   Succinate + Ubiquinone-6 => Fumarate + Ubiquinol-6  (cytosol)
   Genes: NC_010655_1_1083

23. fumarate reductase (rxn10619_c0), EC 1.3.5.1
   Fumarate + Menaquinol6 => Succinate + Menaquinone6  (cytosol)
   Genes: NC_010655_1_1083

24. succinate dehydrogenase (menaquinol 7:0 proton) (rxn13706_c0), EC 1.3.5.1
   Fumarate [cytosol] + mql7 [extracellular space] <=> Succinate [cytosol] + Menaquinone 7 [extracellular space]
   Genes: NC_010655_1_1083

25. MDH4 (rxn10985_c0), EC 1.1.5.4
   L-Malate + Menaquinone6 => Oxaloacetate + Menaquinol6  (cytosol)

26. succinate dehydrogenase (methylmenaquinol 7: 0proton) (rxn13707_c0), EC 1.3.5.1
   Fumarate [cytosol] + methymenaquinol 7 [extracellular space] => Succinate [cytosol] + methylmenaquinone 7 [extracellular space]
   Genes: NC_010655_1_1083

27. Malate dehydrogenase (menaquinone 8 as acceptor) (rxn08901_c0), EC 1.1.5.4
   L-Malate + Menaquinone 8 => Oxaloacetate + Menaquinol 8  (cytosol)

28. FAD-dependent malate dehydrogenase (rxn08900_c0), EC 1.1.5.4
   L-Malate + Ubiquinone-8 => Oxaloacetate + Ubiquinol-8  (cytosol)

Genes: NC_010655_1_1891, NC_010655_1_1575, NC_010655_1_2154, NC_010655_1_907, NC_010655_1_1083